Propanoate metabolism in Paenibacillus stellifer
Subsystem of KBase model GCF_000758685.1, a genome-scale metabolic model of Paenibacillus stellifer. It holds 4 reactions and 4 genes.
The model file names no subsystems; reactions are grouped by the subsystem or pathway that their identifiers have in BiGG, VMH, KEGG or MetaCyc, so a group may be only a fragment of its pathway.

1. 2-Methyl-3-oxopropanoate:NAD+ oxidoreductase (CoA-propanoylating) (rxn00671_c0), EC 1.2.1.27
   NAD + CoA + 3-Oxo-2-methylpropanoate ⇌ NADH + CO2 + Propionyl-CoA  (cytosol)
   Genes: PSTEL_RS24770

2. propanoyl-CoA:formate C-propanoyltransferase (rxn04794_c0), EC 2.3.1.-, 2.3.1.54
   CoA + 2-Oxobutyrate ⇌ Formate + Propionyl-CoA  (cytosol)
   Genes: PSTEL_RS17685

3. glycerone-phosphate phosphate-lyase (methylglyoxal-forming) (rxn00748_c0), EC 4.2.3.3
   Glycerone-phosphate → Phosphate + 2-Oxopropanal  (cytosol)
   Genes: PSTEL_RS16660

4. ATP:propanoate phosphotransferase (rxn00985_c0), EC 2.7.2.1, 2.7.2.15
   ATP + Propionate ⇌ ADP + Propionyl phosphate  (cytosol)
   Genes: PSTEL_RS16580

Genes: PSTEL_RS24770, PSTEL_RS17685, PSTEL_RS16660, PSTEL_RS16580